One subsystem of AGORA2 Salmonella enterica subsp enterica serovar Typhimurium str STm2, a genome-scale metabolic model of Salmonella enterica subsp enterica serovar Typhimurium str STm2, version 2.01: 439 reactions (part 2 of 2).

- Glycerol 3-phosphate [extracellular space] <-> Glycerol 3-phosphate [periplasm]. Glycerol 3-phosphate diffusion extracellular to periplasm, no gene assigned.
- ATP [cytosol] + Glycerol 3-phosphate [periplasm] + Water [cytosol] -> ADP [cytosol] + Glycerol 3-phosphate [cytosol] + proton [cytosol] + hydrogenphosphate [cytosol]. sn-Glycerol 3-phosphate transport via ABC system, periplasmatic (EC 3.6.3.20), no gene assigned.
- Glycerol 3-phosphate [periplasm] + proton [periplasm] -> Glycerol 3-phosphate [cytosol] + proton [cytosol]. glycerol-3-phosphate transport in via proton symport irreversible, periplasmatic, no gene assigned.
- Gly-Cys [extracellular space] <-> Gly-Cys [periplasm]. Gly-Cys diffusion extracellular to periplasm, no gene assigned.
- ATP [cytosol] + Gly-Cys [periplasm] + Water [cytosol] -> ADP [cytosol] + Gly-Cys [cytosol] + proton [cytosol] + hydrogenphosphate [cytosol]. Gly-Cys ABC transporter, periplasmatic, no gene assigned.
- Glycerol [extracellular space] <-> Glycerol [periplasm]. Glycerol diffusion extracellular to periplasm, no gene assigned.
- Glycerol [cytosol] <-> Glycerol [periplasm]. Glycerol Transport via Channel, periplasmatic, no gene assigned.
- Glycyl-L-glutamine [extracellular space] <-> Glycyl-L-glutamine [periplasm]. Glycyl-L-glutamine diffusion extracellular to periplasm, no gene assigned.
- ATP [cytosol] + Glycyl-L-glutamine [periplasm] + Water [cytosol] -> ADP [cytosol] + Glycyl-L-glutamine [cytosol] + proton [cytosol] + hydrogenphosphate [cytosol]. Glycyl-L-glutamine transport via ABC system, periplasmatic, no gene assigned.
- Glycyl-L-glutamate [extracellular space] <-> Glycyl-L-glutamate [periplasm]. Glycyl-L-glutamate diffusion extracellular to periplasm, no gene assigned.
- ATP [cytosol] + Glycyl-L-glutamate [periplasm] + Water [cytosol] -> ADP [cytosol] + Glycyl-L-glutamate [cytosol] + proton [cytosol] + hydrogenphosphate [cytosol]. Glycyl-L-glutamate transport via ABC system, periplasmatic, no gene assigned.
- Glycylleucine [extracellular space] <-> Glycylleucine [periplasm]. Glycylleucine diffusion extracellular to periplasm, no gene assigned.
- Glycylleucine [periplasm] + proton [periplasm] -> Glycylleucine [cytosol] + proton [cytosol]. Transport of Glycylleucine by the Apical Pept1 Amino Acid Transporters, periplasmatic, no gene assigned.
- Glycyl-L-methionine [extracellular space] <-> Glycyl-L-methionine [periplasm]. Glycyl-L-methionine diffusion extracellular to periplasm, no gene assigned.
- ATP [cytosol] + Glycyl-L-methionine [periplasm] + Water [cytosol] -> ADP [cytosol] + Glycyl-L-methionine [cytosol] + proton [cytosol] + hydrogenphosphate [cytosol]. Glycyl-L-methionine transport via ABC system, periplasmatic, no gene assigned.
- Glycylphenylalanine [extracellular space] <-> Glycylphenylalanine [periplasm]. Glycylphenylalanine diffusion extracellular to periplasm, no gene assigned.
- ATP [cytosol] + Glycylphenylalanine [periplasm] + Water [cytosol] -> ADP [cytosol] + Glycylphenylalanine [cytosol] + proton [cytosol] + hydrogenphosphate [cytosol]. Glycyl-L-phenylalanine transport via ABC system, periplasmatic, no gene assigned.
- Glycylproline [extracellular space] <-> Glycylproline [periplasm]. Glycylproline diffusion extracellular to periplasm, no gene assigned.
- ATP [cytosol] + Glycylproline [periplasm] + Water [cytosol] -> ADP [cytosol] + Glycylproline [cytosol] + proton [cytosol] + hydrogenphosphate [cytosol]. Glycyl-L-proline transport via ABC system, periplasmatic, no gene assigned.
- Glycyl-L-tyrosine [extracellular space] <-> Glycyl-L-tyrosine [periplasm]. Glycyl-L-tyrosine diffusion extracellular to periplasm, no gene assigned.
- ATP [cytosol] + Glycyl-L-tyrosine [periplasm] + Water [cytosol] -> ADP [cytosol] + Glycyl-L-tyrosine [cytosol] + proton [cytosol] + hydrogenphosphate [cytosol]. Glycyl-L-tyrosine transport via ABC system, periplasmatic, no gene assigned.
- Glycine [extracellular space] <-> Glycine [periplasm]. Glycine diffusion extracellular to periplasm, no gene assigned.
- Glycine [periplasm] + proton [periplasm] <-> Glycine [cytosol] + proton [cytosol]. Glycine Reversible Transport via Proton Symport, periplasmatic, no gene assigned.
- Guanosine [extracellular space] <-> Guanosine [periplasm]. Guanosine diffusion extracellular to periplasm, no gene assigned.
- Guanosine [periplasm] + proton [periplasm] <-> Guanosine [cytosol] + proton [cytosol]. Guanosine Transport in via Proton Symport Reversible, periplasmatic, no gene assigned.
- Water [extracellular space] <-> Water [periplasm]. Water diffusion extracellular to periplasm, no gene assigned.
- Water [periplasm] <-> Water [cytosol]. H2O Transport via Diffusion, periplasmatic, no gene assigned.
- Hydrogen sulfide [extracellular space] <-> Hydrogen sulfide [periplasm]. Hydrogen sulfide diffusion extracellular to periplasm, no gene assigned.
- Hydrogen sulfide [periplasm] <-> Hydrogen sulfide [cytosol]. h2s transport (diffusion), periplasmatic, no gene assigned.
- Hexadecanoate (n-C16:0) [extracellular space] <-> Hexadecanoate (n-C16:0) [periplasm]. Hexadecanoate (n-C16:0) diffusion extracellular to periplasm, no gene assigned.
- proton [periplasm] + Hexadecanoate (n-C16:0) [periplasm] -> proton [cytosol] + Hexadecanoate (n-C16:0) [cytosol]. Hexadecanoate transport via proton symport, periplasmatic, no gene assigned.
- ATP [cytosol] + Water [cytosol] + Hg2+ [cytosol] -> ADP [cytosol] + proton [cytosol] + Hg2+ [periplasm] + hydrogenphosphate [cytosol]. Mercury (Hg+2) ABC transporter, periplasmatic, no gene assigned.
- Hg2+ [extracellular space] <-> Hg2+ [periplasm]. Hg2+ diffusion extracellular to periplasm, no gene assigned.
- L-histidine [extracellular space] <-> L-histidine [periplasm]. L-histidine diffusion extracellular to periplasm, no gene assigned.
- L-histidine [cytosol] <-> L-histidine [periplasm]. Transport of L-Histidine by Y+ Transporter, periplasmatic, no gene assigned.
- ATP [cytosol] + Water [cytosol] + L-histidine [periplasm] -> ADP [cytosol] + proton [cytosol] + L-histidine [cytosol] + hydrogenphosphate [cytosol]. L-histidine transport via ABC system, periplasmatic (EC 3.6.3.21), no gene assigned.
- proton [periplasm] + L-histidine [periplasm] -> proton [cytosol] + L-histidine [cytosol]. L histidine transport in via proton symport, periplasmatic, no gene assigned.
- Hypoxanthine [extracellular space] <-> Hypoxanthine [periplasm]. Hypoxanthine diffusion extracellular to periplasm, no gene assigned.
- Hypoxanthine [periplasm] -> Hypoxanthine [cytosol]. Hypoxanthine transport irreversible, periplasmatic, no gene assigned.
- proton [extracellular space] <-> proton [periplasm]. proton diffusion extracellular to periplasm, no gene assigned.
- L-Idonate [extracellular space] <-> L-Idonate [periplasm]. L-Idonate diffusion extracellular to periplasm, no gene assigned.
- proton [periplasm] + L-Idonate [periplasm] <-> proton [cytosol] + L-Idonate [cytosol]. L-idonate transport via proton symport, reversible, periplasmatic (EC 3.6.3), no gene assigned.
- L-isoleucine [extracellular space] <-> L-isoleucine [periplasm]. L-isoleucine diffusion extracellular to periplasm, no gene assigned.
- ATP [cytosol] + Water [cytosol] + L-isoleucine [periplasm] -> ADP [cytosol] + proton [cytosol] + L-isoleucine [cytosol] + hydrogenphosphate [cytosol]. L-isoleucine transport via ABC system, periplasmatic, no gene assigned.
- proton [periplasm] + L-isoleucine [periplasm] <-> proton [cytosol] + L-isoleucine [cytosol]. L-isoleucine reversible transport via proton symport, periplasmatic, no gene assigned.
- myo-inositol [extracellular space] <-> myo-inositol [periplasm]. myo-inositol diffusion extracellular to periplasm, no gene assigned.
- proton [periplasm] + myo-inositol [periplasm] <-> proton [cytosol] + myo-inositol [cytosol]. Transport of Inositol via Proton Symport, periplasmatic, no gene assigned.
- Inosine [extracellular space] <-> Inosine [periplasm]. Inosine diffusion extracellular to periplasm, no gene assigned.
- proton [periplasm] + Inosine [periplasm] <-> proton [cytosol] + Inosine [cytosol]. Inosine Transport in via Proton Symport, Reversible, periplasmatic, no gene assigned.
- Isoniazid [extracellular space] <-> Isoniazid [periplasm]. Isoniazid diffusion extracellular to periplasm, no gene assigned.
- Isoniazid [periplasm] <-> Isoniazid [cytosol]. Isoniazid permease, periplasmatic, no gene assigned.
- potassium [extracellular space] <-> potassium [periplasm]. potassium diffusion extracellular to periplasm, no gene assigned.
- potassium [periplasm] <-> potassium [cytosol]. potassium transport via uniport reversible (facilitated diffusion), periplasmatic, no gene assigned.
- proton [periplasm] + potassium [cytosol] -> proton [cytosol] + potassium [periplasm]. potassium proton antiporter irreversible, periplasmatic, no gene assigned.
- D-lactate [extracellular space] <-> D-lactate [periplasm]. D-lactate diffusion extracellular to periplasm, no gene assigned.
- proton [periplasm] + D-lactate [periplasm] <-> proton [cytosol] + D-lactate [cytosol]. D-Lactate Transport via Proton Symport, periplasmatic, no gene assigned.
- L-lactate [extracellular space] <-> L-lactate [periplasm]. L-lactate diffusion extracellular to periplasm, no gene assigned.
- proton [periplasm] + L-lactate [periplasm] <-> proton [cytosol] + L-lactate [cytosol]. L-Lactate Reversible Transport via Proton Symport, periplasmatic, no gene assigned.
- L-leucine [extracellular space] <-> L-leucine [periplasm]. L-leucine diffusion extracellular to periplasm, no gene assigned.
- ATP [cytosol] + Water [cytosol] + L-leucine [periplasm] -> ADP [cytosol] + proton [cytosol] + L-leucine [cytosol] + hydrogenphosphate [cytosol]. L-leucine transport via ABC system, periplasmatic, no gene assigned.
- proton [periplasm] + L-leucine [periplasm] <-> proton [cytosol] + L-leucine [cytosol]. L-leucine reversible transport via proton symport, periplasmatic, no gene assigned.
- Glycodeoxycholic Acid [extracellular space] <-> Glycodeoxycholic Acid [periplasm]. Glycodeoxycholic Acid diffusion extracellular to periplasm, no gene assigned.
- Maltohexaose [extracellular space] <-> Maltohexaose [periplasm]. Maltohexaose diffusion extracellular to periplasm, no gene assigned.
- ATP [cytosol] + Water [cytosol] + Maltohexaose [periplasm] -> ADP [cytosol] + proton [cytosol] + Maltohexaose [cytosol] + hydrogenphosphate [cytosol]. maltohexaose transport via ABC system, periplasmatic, no gene assigned.
- maltotriose [extracellular space] <-> maltotriose [periplasm]. maltotriose diffusion extracellular to periplasm, no gene assigned.
- ATP [cytosol] + Water [cytosol] + maltotriose [periplasm] -> ADP [cytosol] + proton [cytosol] + maltotriose [cytosol] + hydrogenphosphate [cytosol]. Maltotriose transport via ABC system, periplasmatic (EC 3.6.3), no gene assigned.
- Maltose [extracellular space] <-> Maltose [periplasm]. Maltose diffusion extracellular to periplasm, no gene assigned.
- ATP [cytosol] + Water [cytosol] + Maltose [periplasm] -> ADP [cytosol] + proton [cytosol] + Maltose [cytosol] + hydrogenphosphate [cytosol]. maltose transport via ABC system, periplasmatic (EC 3.6.3.19), no gene assigned.
- Maltose [periplasm] + Phosphoenolpyruvate [cytosol] -> Maltose 6-phosphate [cytosol] + Pyruvate [cytosol]. maltose transport via PEP:Pyr PTS, periplasmatic, no gene assigned.
- L-malate [extracellular space] <-> L-malate [periplasm]. (S)-malate(2-) diffusion extracellular to periplasm, no gene assigned.
- L-malate [periplasm] + Sodium [periplasm] <-> L-malate [cytosol] + Sodium [cytosol]. na1[c]/malate symporter, periplasmatic, no gene assigned.
- proton [periplasm] + L-malate [periplasm] <-> proton [cytosol] + L-malate [cytosol]. L-malate reversible transport via proton symport, periplasmatic, no gene assigned.
- 2 proton [periplasm] + L-malate [periplasm] -> 2 proton [cytosol] + L-malate [cytosol]. Malate transport via proton symport (2 H), periplasmatic, no gene assigned.
- D-Mannose 6-phosphate [extracellular space] <-> D-Mannose 6-phosphate [periplasm]. D-Mannose 6-phosphate diffusion extracellular to periplasm, no gene assigned.
- D-Mannose 6-phosphate [periplasm] + 2 hydrogenphosphate [cytosol] -> D-Mannose 6-phosphate [cytosol] + 2 hydrogenphosphate [periplasm]. Mannose-6-phosphate transport via phosphate antiport, periplasmatic, no gene assigned.
- mannotriose (beta-1,4) [extracellular space] <-> mannotriose (beta-1,4) [periplasm]. mannotriose (beta-1,4) diffusion extracellular to periplasm, no gene assigned.
- ATP [cytosol] + Water [cytosol] + mannotriose (beta-1,4) [periplasm] -> ADP [cytosol] + proton [cytosol] + mannotriose (beta-1,4) [cytosol] + hydrogenphosphate [cytosol]. mannotriose transport via ABC transporter, periplasmatic, no gene assigned.
- D-Mannose [extracellular space] <-> D-Mannose [periplasm]. D-Mannose diffusion extracellular to periplasm, no gene assigned.
- ATP [cytosol] + Water [cytosol] + D-Mannose [periplasm] -> ADP [cytosol] + proton [cytosol] + D-Mannose [cytosol] + hydrogenphosphate [cytosol]. mannose transport via ABC transporter, periplasmatic, no gene assigned.
- D-Mannose [periplasm] + Phosphoenolpyruvate [cytosol] -> D-Mannose 6-phosphate [cytosol] + Pyruvate [cytosol]. D-mannose transport via PEP:Pyr PTS, periplasmatic, no gene assigned.
- Melibiose [extracellular space] <-> Melibiose [periplasm]. Melibiose diffusion extracellular to periplasm, no gene assigned.
- ATP [cytosol] + Water [cytosol] + Melibiose [periplasm] -> ADP [cytosol] + proton [cytosol] + Melibiose [cytosol] + hydrogenphosphate [cytosol]. melibiose transport via ABC system (import), periplasmatic, no gene assigned.
- proton [periplasm] + Melibiose [periplasm] <-> proton [cytosol] + Melibiose [cytosol]. Melibiose transport in via symport, reversible, periplasmatic, no gene assigned.
- methanol [extracellular space] <-> methanol [periplasm]. methanol diffusion extracellular to periplasm, no gene assigned.
- methanol [periplasm] <-> methanol [cytosol]. Methanol Diffusion, periplasmatic, no gene assigned.
- L-methionyl-L-alanine [extracellular space] <-> L-methionyl-L-alanine [periplasm]. L-methionyl-L-alanine diffusion extracellular to periplasm, no gene assigned.
- ATP [cytosol] + Water [cytosol] + L-methionyl-L-alanine [periplasm] -> ADP [cytosol] + proton [cytosol] + L-methionyl-L-alanine [cytosol] + hydrogenphosphate [cytosol]. L-methionyl-L-alanine transport via ABC system, periplasmatic, no gene assigned.
- L-methionine-R-sulfoxide [extracellular space] <-> L-methionine-R-sulfoxide [periplasm]. L-methionine-R-sulfoxide diffusion extracellular to periplasm, no gene assigned.
- ATP [cytosol] + Water [cytosol] + L-methionine-R-sulfoxide [periplasm] -> ADP [cytosol] + proton [cytosol] + L-methionine-R-sulfoxide [cytosol] + hydrogenphosphate [cytosol]. L-methionine R-oxide transport via ABC system, periplasmatic, no gene assigned.
- L-Methionine Sulfoxide [extracellular space] <-> L-Methionine Sulfoxide [periplasm]. L-Methionine Sulfoxide diffusion extracellular to periplasm, no gene assigned.
- ATP [cytosol] + Water [cytosol] + L-Methionine Sulfoxide [periplasm] -> ADP [cytosol] + proton [cytosol] + L-Methionine Sulfoxide [cytosol] + hydrogenphosphate [cytosol]. L-methionine S-oxide transport via ABC system, periplasmatic, no gene assigned.
- D-Methionine [extracellular space] <-> D-Methionine [periplasm]. D-Methionine diffusion extracellular to periplasm, no gene assigned.
- ATP [cytosol] + Water [cytosol] + D-Methionine [periplasm] -> ADP [cytosol] + proton [cytosol] + D-Methionine [cytosol] + hydrogenphosphate [cytosol]. D-methionine transport via ABC system, periplasmatic, no gene assigned.
- L-methionine [extracellular space] <-> L-methionine [periplasm]. L-methionine diffusion extracellular to periplasm, no gene assigned.
- ATP [cytosol] + Water [cytosol] + L-methionine [periplasm] -> ADP [cytosol] + proton [cytosol] + L-methionine [cytosol] + hydrogenphosphate [cytosol]. L-methionine transport via ABC system, periplasmatic, no gene assigned.
- magnesium [extracellular space] <-> magnesium [periplasm]. magnesium diffusion extracellular to periplasm, no gene assigned.
- ATP [cytosol] + Water [cytosol] + magnesium [periplasm] -> ADP [cytosol] + proton [cytosol] + magnesium [cytosol] + hydrogenphosphate [cytosol]. magnesium transport via ABC system, periplasmatic, no gene assigned.
- magnesium [cytosol] <-> magnesium [periplasm]. magnesium transport in/out via permease (no H+), periplasmatic, no gene assigned.
- Menaquinone 8 [cytosol] <-> Menaquinone 8 [periplasm]. Menaquinone Secretion/ Uptake (Menaquinone 8), periplasmatic, no gene assigned.
- Menaquinone 8 [extracellular space] <-> Menaquinone 8 [periplasm]. Menaquinone 8 diffusion extracellular to periplasm, no gene assigned.
- Mn2+ [extracellular space] <-> Mn2+ [periplasm]. Mn2+ diffusion extracellular to periplasm, no gene assigned.
- ATP [cytosol] + Water [cytosol] + Mn2+ [periplasm] -> ADP [cytosol] + proton [cytosol] + Mn2+ [cytosol] + hydrogenphosphate [cytosol]. manganese transport via ABC system, periplasmatic, no gene assigned.
- proton [periplasm] + Mn2+ [periplasm] -> proton [cytosol] + Mn2+ [cytosol]. manganese transport in via proton symport, periplasmatic, no gene assigned.
- D-Mannitol [extracellular space] <-> D-Mannitol [periplasm]. D-Mannitol diffusion extracellular to periplasm, no gene assigned.
- D-Mannitol [periplasm] + Phosphoenolpyruvate [cytosol] -> D-Mannitol 1-phosphate [cytosol] + Pyruvate [cytosol]. mannitol transport via PEP:Pyr PTS, periplasmatic, no gene assigned.
- Sodium [extracellular space] <-> Sodium [periplasm]. Sodium diffusion extracellular to periplasm, no gene assigned.
- proton [periplasm] + Sodium [cytosol] -> proton [cytosol] + Sodium [periplasm]. sodium transport out via proton antiport, periplasmatic, no gene assigned.
- Nitrosochloramphenicol [extracellular space] <-> Nitrosochloramphenicol [periplasm]. Nitrosochloramphenicol diffusion extracellular to periplasm, no gene assigned.
- Ammonium [periplasm] <-> Ammonium [cytosol]. Transport of Ammonium ion, periplasmatic, no gene assigned.
- Ammonium [extracellular space] <-> Ammonium [periplasm]. Ammonium diffusion extracellular to periplasm, no gene assigned.
- nickel [extracellular space] <-> nickel [periplasm]. nickel diffusion extracellular to periplasm, no gene assigned.
- ATP [cytosol] + Water [cytosol] + nickel [periplasm] -> ADP [cytosol] + proton [cytosol] + nickel [cytosol] + hydrogenphosphate [cytosol]. nickel transport via ABC system, periplasmatic, no gene assigned.
- NMN [extracellular space] <-> NMN [periplasm]. NMN diffusion extracellular to periplasm, no gene assigned.
- NMN [periplasm] -> NMN [cytosol]. NMN permease, periplasmatic, no gene assigned.
- Nitrite [extracellular space] <-> Nitrite [periplasm]. Nitrite diffusion extracellular to periplasm, no gene assigned.
- proton [periplasm] + Nitrite [periplasm] -> proton [cytosol] + Nitrite [cytosol]. nitrite transport in via proton symport, irreversible, periplasmatic, no gene assigned.
- Nitrite [cytosol] + Nitrate [periplasm] -> Nitrite [periplasm] + Nitrate [cytosol]. nitrate transport in via nitrite antiport, periplasmatic, no gene assigned.
- Nitrate [extracellular space] <-> Nitrate [periplasm]. Nitrate diffusion extracellular to periplasm, no gene assigned.
- proton [periplasm] + Nitrate [periplasm] -> proton [cytosol] + Nitrate [cytosol]. nitrate transport in via proton symport, periplasmatic, no gene assigned.
- Nitrazepam, Benzalin, Neozepam [extracellular space] <-> Nitrazepam, Benzalin, Neozepam [periplasm]. Nitrazepam, Benzalin, Neozepam diffusion extracellular to periplasm, no gene assigned.
- O2 [periplasm] -> O2 [cytosol]. O2 transport in via diffusion, periplasmatic, no gene assigned.
- O2 [extracellular space] <-> O2 [periplasm]. O2 diffusion extracellular to periplasm, no gene assigned.
- Oxaloacetate [extracellular space] <-> Oxaloacetate [periplasm]. Oxaloacetate diffusion extracellular to periplasm (EC 5.3.2.2), no gene assigned.
- proton [periplasm] + Oxaloacetate [periplasm] <-> proton [cytosol] + Oxaloacetate [cytosol]. Oxaloacetate transport in via proton symport reversible, periplasmatic, no gene assigned.
- octadecanoate (n-C18:0) [extracellular space] <-> octadecanoate (n-C18:0) [periplasm]. octadecanoate (n-C18:0) diffusion extracellular to periplasm, no gene assigned.
- proton [periplasm] + octadecanoate (n-C18:0) [periplasm] -> proton [cytosol] + octadecanoate (n-C18:0) [cytosol]. Octadecanoate transport via proton symport, periplasmatic, no gene assigned.
- Lead [extracellular space] <-> Lead [periplasm]. Lead diffusion extracellular to periplasm, no gene assigned.
- ATP [cytosol] + Water [cytosol] + Lead [cytosol] -> ADP [cytosol] + proton [cytosol] + Lead [periplasm] + hydrogenphosphate [cytosol]. Lead (Pb+2) ABC transporter, periplasmatic, no gene assigned.
- p-Cresol [extracellular space] <-> p-Cresol [periplasm]. p-Cresol diffusion extracellular to periplasm, no gene assigned.
- proton [periplasm] + p-Cresol [periplasm] <-> proton [cytosol] + p-Cresol [cytosol]. p-cresol transport via proton symport, periplasmatic, no gene assigned.
- Protoheme [extracellular space] <-> Protoheme [periplasm]. Protoheme diffusion extracellular to periplasm, no gene assigned.
- ATP [cytosol] + Water [cytosol] + Protoheme [periplasm] -> ADP [cytosol] + proton [cytosol] + Protoheme [cytosol] + hydrogenphosphate [cytosol]. Heme transport via ABC system, periplasmatic, no gene assigned.
- L-phenylalanine [extracellular space] <-> L-phenylalanine [periplasm]. L-phenylalanine diffusion extracellular to periplasm, no gene assigned.
- proton [periplasm] + L-phenylalanine [periplasm] -> proton [cytosol] + L-phenylalanine [cytosol]. L-phenylalanine transport via proton symport, periplasmatic, no gene assigned.
- L-phenylalanine [periplasm] <-> L-phenylalanine [cytosol]. Transport of L-Phenylalanine  via Diffusion, periplasmatic, no gene assigned.
- Pimelate [extracellular space] <-> Pimelate [periplasm]. Pimelate diffusion extracellular to periplasm, no gene assigned.
- Pimelate [periplasm] <-> Pimelate [cytosol]. pimelate transport via diffusion, reversible, periplasmatic, no gene assigned.
- ATP [cytosol] + Water [cytosol] + hydrogenphosphate [periplasm] -> ADP [cytosol] + proton [cytosol] + 2 hydrogenphosphate [cytosol]. phosphate transport via ABC system, periplasmatic, no gene assigned.
- proton [periplasm] + hydrogenphosphate [periplasm] -> proton [cytosol] + hydrogenphosphate [cytosol]. PIt6b irreversible, periplasmatic, no gene assigned.
- 3 Sodium [periplasm] + hydrogenphosphate [periplasm] -> 3 Sodium [cytosol] + hydrogenphosphate [cytosol]. PIt7ir, periplasmatic, no gene assigned.
- hydrogenphosphate [extracellular space] <-> hydrogenphosphate [periplasm]. hydrogenphosphate diffusion extracellular to periplasm, no gene assigned.
- (R)-Pantothenate [extracellular space] <-> (R)-Pantothenate [periplasm]. (R)-Pantothenate diffusion extracellular to periplasm, no gene assigned.
- Sodium [periplasm] + (R)-Pantothenate [periplasm] -> Sodium [cytosol] + (R)-Pantothenate [cytosol]. Pantothenate sodium symporter, periplasmatic, no gene assigned.
- proton [cytosol] + Propionate [cytosol] <-> proton [periplasm] + Propionate [periplasm]. Propionate transport via proton symport reversible, periplasmatic, no gene assigned.
- Propionate [extracellular space] <-> Propionate [periplasm]. propionate diffusion extracellular to periplasm, no gene assigned.
- Diphosphate [cytosol] -> Diphosphate [periplasm]. Diphosphate exporter, periplasmatic, no gene assigned.
- Diphosphate [extracellular space] <-> Diphosphate [periplasm]. Diphosphate diffusion extracellular to periplasm, no gene assigned.
- Phenylpropanoate [extracellular space] <-> Phenylpropanoate [periplasm]. Phenylpropanoate diffusion extracellular to periplasm, no gene assigned.
- proton [periplasm] + Phenylpropanoate [periplasm] <-> proton [cytosol] + Phenylpropanoate [cytosol]. 3-phenylpropionate transport via proton symport, reversible, periplasmatic, no gene assigned.
- L-proline [extracellular space] <-> L-proline [periplasm]. L-proline diffusion extracellular to periplasm, no gene assigned.
- L-proline [periplasm] <-> L-proline [cytosol]. Transport of Proline via Pat4, periplasmatic, no gene assigned.
- ATP [cytosol] + Water [cytosol] + L-proline [periplasm] -> ADP [cytosol] + proton [cytosol] + hydrogenphosphate [cytosol] + L-proline [cytosol]. L-proline transport via ABC system, periplasmatic, no gene assigned.
- proton [periplasm] + L-proline [periplasm] -> proton [cytosol] + L-proline [cytosol]. L proline transport in via proton symport, periplasmatic, no gene assigned.
- Sodium [periplasm] + L-proline [periplasm] -> Sodium [cytosol] + L-proline [cytosol]. Na+/Proline-L Symporter, periplasmatic, no gene assigned.
- Putrescine [extracellular space] <-> Putrescine [periplasm]. Putrescine diffusion extracellular to periplasm, no gene assigned.
- ATP [cytosol] + Water [cytosol] + Putrescine [periplasm] -> ADP [cytosol] + proton [cytosol] + hydrogenphosphate [cytosol] + Putrescine [cytosol]. Putrescine-ABC transport, periplasmatic (EC 3.6.3.31), no gene assigned.
- proton [periplasm] + Putrescine [periplasm] -> proton [cytosol] + Putrescine [cytosol]. putrescine transport in via proton symport, periplasmatic, no gene assigned.
- Pyruvate [extracellular space] <-> Pyruvate [periplasm]. pyruvate diffusion extracellular to periplasm, no gene assigned.
- D-ribose [extracellular space] <-> D-ribose [periplasm]. D-ribose diffusion extracellular to periplasm, no gene assigned.
- ATP [cytosol] + Water [cytosol] + D-ribose [periplasm] -> ADP [cytosol] + proton [cytosol] + hydrogenphosphate [cytosol] + D-ribose [cytosol]. D-ribose transport via ABC system, periplasmatic (EC 3.6.3.17), no gene assigned.
- ATP [cytosol] + Water [cytosol] + D-ribose [cytosol] -> ADP [cytosol] + proton [cytosol] + hydrogenphosphate [cytosol] + D-ribose [periplasm]. D-ribose transport out via ABC system, periplasmatic, no gene assigned.
- L-Rhamnose [extracellular space] <-> L-Rhamnose [periplasm]. L-Rhamnose diffusion extracellular to periplasm, no gene assigned.
- proton [periplasm] + L-Rhamnose [periplasm] <-> proton [cytosol] + L-Rhamnose [cytosol]. L-rhamnose transport via proton symport, periplasmatic, no gene assigned.
- Salicin [extracellular space] <-> Salicin [periplasm]. Salicin diffusion extracellular to periplasm, no gene assigned.
- Phosphoenolpyruvate [cytosol] + Salicin [periplasm] -> Pyruvate [cytosol] + Salicin 6-phosphate [cytosol]. salicin transport via PEP:Pyr PTS, periplasmatic, no gene assigned.
- D-glucitol [extracellular space] <-> D-glucitol [periplasm]. D-glucitol diffusion extracellular to periplasm, no gene assigned.
- Phosphoenolpyruvate [cytosol] + D-glucitol [periplasm] -> Pyruvate [cytosol] + D-Sorbitol 6-phosphate [cytosol]. D sorbitol transport via PEPPyr PTS, periplasmatic, no gene assigned.
- proton [periplasm] + D-glucitol [periplasm] <-> proton [cytosol] + D-glucitol [cytosol]. D sorbitol transport in via proton symport, periplasmatic, no gene assigned.
- selenite [extracellular space] <-> selenite [periplasm]. selenite diffusion extracellular to periplasm, no gene assigned.
- selenate [extracellular space] <-> selenate [periplasm]. selenate diffusion extracellular to periplasm, no gene assigned.
- D-serine [extracellular space] <-> D-serine [periplasm]. D-serine diffusion extracellular to periplasm, no gene assigned.
- proton [periplasm] + D-serine [periplasm] <-> proton [cytosol] + D-serine [cytosol]. d_Serine transport via proton symport, periplasmatic, no gene assigned.
- L-serine [extracellular space] <-> L-serine [periplasm]. L-serine diffusion extracellular to periplasm, no gene assigned.
- proton [periplasm] + L-serine [periplasm] -> proton [cytosol] + L-serine [cytosol]. Major Facilitator (Mfs) Tcdb:2.A.18.8.1, periplasmatic, no gene assigned.
- L-serine [periplasm] <-> L-serine [cytosol]. Major Facilitator (Mfs) Tcdb:2.A.1.44.1, periplasmatic, no gene assigned.
- Siroheme [extracellular space] <-> Siroheme [periplasm]. Siroheme diffusion extracellular to periplasm, no gene assigned.
- ATP [cytosol] + Water [cytosol] + Siroheme [periplasm] -> ADP [cytosol] + proton [cytosol] + hydrogenphosphate [cytosol] + Siroheme [cytosol]. Siroheme transport via ABC system, periplasmatic, no gene assigned.
- sulfate [extracellular space] <-> sulfate [periplasm]. sulfate diffusion extracellular to periplasm, no gene assigned.
- ATP [cytosol] + Water [cytosol] + sulfate [periplasm] -> ADP [cytosol] + proton [cytosol] + hydrogenphosphate [cytosol] + sulfate [cytosol]. sulfate transport via ABC system, periplasmatic (EC 3.6.3.25), no gene assigned.
- Spermidine [extracellular space] <-> Spermidine [periplasm]. Spermidine diffusion extracellular to periplasm, no gene assigned.
- ATP [cytosol] + Water [cytosol] + Spermidine [periplasm] -> ADP [cytosol] + proton [cytosol] + hydrogenphosphate [cytosol] + Spermidine [cytosol]. spermidine transport via ABC system, periplasmatic (EC 3.6.3.31), no gene assigned.
- Sucrose [extracellular space] <-> Sucrose [periplasm]. Sucrose diffusion extracellular to periplasm, no gene assigned.
- Phosphoenolpyruvate [cytosol] + Sucrose [periplasm] -> Pyruvate [cytosol] + Sucrose 6-phosphate [cytosol]. sucrose transport via PEP:Pyr PTS, periplasmatic, no gene assigned.
- Taurine [extracellular space] <-> Taurine [periplasm]. Taurine diffusion extracellular to periplasm, no gene assigned.
- taurocholate [extracellular space] <-> taurocholate [periplasm]. Taurocholate diffusion extracellular to periplasm, no gene assigned.
- taurochenodeoxycholate [extracellular space] <-> taurochenodeoxycholate [periplasm]. taurochenodeoxycholate diffusion extracellular to periplasm, no gene assigned.
- Taurodeoxycholic acid [extracellular space] <-> Taurodeoxycholic acid [periplasm]. Taurodeoxycholic acid diffusion extracellular to periplasm, no gene assigned.
- Thiamin [extracellular space] <-> Thiamin [periplasm]. Thiamin diffusion extracellular to periplasm, no gene assigned.
- ATP [cytosol] + Water [cytosol] + Thiamin [periplasm] -> ADP [cytosol] + proton [cytosol] + hydrogenphosphate [cytosol] + Thiamin [cytosol]. thiamine transport via ABC system, periplasmatic, no gene assigned.
- L-threonine [extracellular space] <-> L-threonine [periplasm]. L-threonine diffusion extracellular to periplasm, no gene assigned.
- proton [periplasm] + L-threonine [periplasm] <-> proton [cytosol] + L-threonine [cytosol]. L-threonine reversible transport via proton symport, periplasmatic, no gene assigned.
- Thymidine [extracellular space] <-> Thymidine [periplasm]. Thymidine diffusion extracellular to periplasm, no gene assigned.
- proton [periplasm] + Thymidine [periplasm] <-> proton [cytosol] + Thymidine [cytosol]. Thymidine Transport in via Proton Symport Reversible, periplasmatic, no gene assigned.
- Trimethylamine N-oxide [extracellular space] <-> Trimethylamine N-oxide [periplasm]. Trimethylamine N-oxide diffusion extracellular to periplasm, no gene assigned.
- trimethylamine [extracellular space] <-> trimethylamine [periplasm]. trimethylamine diffusion extracellular to periplasm, no gene assigned.
- Trehalose [extracellular space] <-> Trehalose [periplasm]. Trehalose diffusion extracellular to periplasm, no gene assigned.
- Phosphoenolpyruvate [cytosol] + Trehalose [periplasm] -> Pyruvate [cytosol] + alpha,alpha-Trehalose 6-phosphate [cytosol]. trehalose transport via PEP:Pyr PTS, periplasmatic (EC 2.7.1.69), no gene assigned.
- L-tryptophan [extracellular space] <-> L-tryptophan [periplasm]. L-tryptophan diffusion extracellular to periplasm, no gene assigned.
- proton [periplasm] + L-tryptophan [periplasm] <-> proton [cytosol] + L-tryptophan [cytosol]. L-tryptophan reversible transport via proton symport, periplasmatic, no gene assigned.
- thiosulfate(2-) [extracellular space] <-> thiosulfate(2-) [periplasm]. thiosulfate(2-) diffusion extracellular to periplasm, no gene assigned.
- ATP [cytosol] + Water [cytosol] + thiosulfate(2-) [periplasm] -> ADP [cytosol] + proton [cytosol] + hydrogenphosphate [cytosol] + thiosulfate(2-) [cytosol]. thiosulfate transport via ABC system, periplasmatic (EC 3.6.3.25), no gene assigned.
- tetradecanoate (n-C14:0) [extracellular space] <-> tetradecanoate (n-C14:0) [periplasm]. tetradecanoate (n-C14:0) diffusion extracellular to periplasm, no gene assigned.
- proton [periplasm] + tetradecanoate (n-C14:0) [periplasm] -> proton [cytosol] + tetradecanoate (n-C14:0) [cytosol]. Tetradecanoate transport via proton symport, periplasmatic, no gene assigned.
- L-tyrosine [extracellular space] <-> L-tyrosine [periplasm]. L-tyrosine diffusion extracellular to periplasm, no gene assigned.
- proton [periplasm] + L-tyrosine [periplasm] <-> proton [cytosol] + L-tyrosine [cytosol]. L-tyrosine reversible transport via proton symport, periplasmatic, no gene assigned.
- uracil [extracellular space] <-> uracil [periplasm]. uracil diffusion extracellular to periplasm, no gene assigned.
- proton [periplasm] + uracil [periplasm] -> proton [cytosol] + uracil [cytosol]. uracil transport in via proton symport, periplasmatic, no gene assigned.
- Uridine [extracellular space] <-> Uridine [periplasm]. Uridine diffusion extracellular to periplasm, no gene assigned.
- proton [periplasm] + Uridine [periplasm] <-> proton [cytosol] + Uridine [cytosol]. Uridine Transport in via Proton Symport Reversible, periplasmatic, no gene assigned.
- L-valine [extracellular space] <-> L-valine [periplasm]. L-valine diffusion extracellular to periplasm, no gene assigned.
- ATP [cytosol] + Water [cytosol] + L-valine [periplasm] -> ADP [cytosol] + proton [cytosol] + hydrogenphosphate [cytosol] + L-valine [cytosol]. L-valine transport via ABC system, periplasmatic, no gene assigned.
- proton [periplasm] + L-valine [periplasm] <-> proton [cytosol] + L-valine [cytosol]. L-valine reversible transport via proton symport, periplasmatic, no gene assigned.
- Xanthine [extracellular space] <-> Xanthine [periplasm]. Xanthine diffusion extracellular to periplasm, no gene assigned.
- proton [periplasm] + Xanthine [periplasm] -> proton [cytosol] + Xanthine [cytosol]. xanthine transport in via proton symport, periplasmatic, no gene assigned.
- xanthosine [extracellular space] <-> xanthosine [periplasm]. xanthosine diffusion extracellular to periplasm, no gene assigned.
- proton [periplasm] + xanthosine [periplasm] <-> proton [cytosol] + xanthosine [cytosol]. Xanthosine transport via proton symport (periplasm), periplasmatic, no gene assigned.
- aldehydo-D-xylose [extracellular space] <-> aldehydo-D-xylose [periplasm]. aldehydo-D-xylose diffusion extracellular to periplasm, no gene assigned.
- ATP [cytosol] + Water [cytosol] + aldehydo-D-xylose [periplasm] -> ADP [cytosol] + proton [cytosol] + hydrogenphosphate [cytosol] + aldehydo-D-xylose [cytosol]. D-xylose transport via ABC system, periplasmatic, no gene assigned.
- aldehydo-D-xylose [periplasm] <-> aldehydo-D-xylose [cytosol]. D-Xylose Reversible Transport, periplasmatic, no gene assigned.
- Zinc [extracellular space] <-> Zinc [periplasm]. Zinc diffusion extracellular to periplasm, no gene assigned.
- ATP [cytosol] + Water [cytosol] + Zinc [periplasm] -> ADP [cytosol] + proton [cytosol] + hydrogenphosphate [cytosol] + Zinc [cytosol]. zinc transport via ABC system, periplasmatic (EC 3.6.3.5), no gene assigned.

Subsystem: Transport, periplasmatic